blankName (saracardoso/Metabolic_Models): Sulfur metabolism
Organism: Homo sapiens
8 reactions and 7 genes.

1. MAR03861, EC 2.6.1.1
   3-sulfinoalanine + AKG + H+ → 3-sulfinylpyruvic acid + glutamate  (cytosol)
   Genes: GOT1

2. MAR03851
   3-sulfinylpyruvic acid + H2O → H+ + pyruvate + sulfite  (cytosol)

3. MAR03866
   3-sulfinylpyruvic acid + H2O → H+ + pyruvate + sulfite  (mitochondria)

4. MAR03915, EC 2.1.1.8
   SAM + THF → 5-methyl-THF + SAH  (cytosol)
   Genes: HNMT Closed in the default model.

5. MAR04084, EC 3.1.3.7
   H2O + PAP → AMP + Pi  (cytosol)
   Genes: BPNT2 or BPNT1
   Evidence: PMID 10224133

6. MAR04187, EC 3.1.3.7
   H2O + PAPS → adenylyl sulfate + Pi  (cytosol)
   Genes: BPNT2 or BPNT1
   Evidence: PMID 10224133

7. MAR04701, EC 1.5.8.4
   dimethylglycine + H+ + SAH → SAM + sarcosine  (cytosol)
   Genes: SARDH or DMGDH

8. MAR04840, EC 1.1.1.50
   H2O + H2S2O3 → 2 H+ + H2S + sulfate  (cytosol)
   Genes: AKR1C4